tetrahydrofolate biosynthesis II in Diaphorobacter nitroreducens
Subsystem of Diaphorobacter-nitroreducens (paromita98/RECONSTRUCTION-OF-GENOME-SCALE-METABOLIC-MODEL), a genome-scale metabolic model of Diaphorobacter nitroreducens. It holds 4 reactions and 1 gene.

1. 10-Formyltetrahydrofolate:L-glutamate ligase (ADP-forming) (rxn01210_c0), EC 6.3.2.12
   ATP + L-Glutamate + 10-Formyltetrahydrofolate => Phosphate + H+ + ADP + 10-Formyl-THF-L-glutamate  (cytosol)
   Genes: NZ_CP016278_1_557413_558681

2. 2-amino-4-hydroxy-6-hydroxymethyl-7,8-dihydropteridine:4-aminobenzoate 2-amino-4-hydroxydihydropteridine-6-methenyltransferase (rxn02200_c0), EC 2.5.1.15
   ABEE + 6-hydroxymethyl dihydropterin => H2O + Dihydropteroate  (cytosol)

3. 7,8-dihydropteroate:L-glutamate ligase (ADP-forming) (rxn01603_c0), EC 6.3.2.12
   ATP + L-Glutamate + Dihydropteroate => Phosphate + H+ + ADP + Dihydrofolate  (cytosol)
   Genes: NZ_CP016278_1_557413_558681

4. 2-amino-4-hydroxy-6-hydroxymethyl-7,8-dihydropteridine-diphosphate:4-aminobenzoate 2-amino-4-hydroxydihydropteridine-6-methenyltransferase (rxn02201_c0), EC 2.5.1.15
   ABEE + 2-Amino-4-hydroxy-6-hydroxymethyl-7-8-dihydropteridinediphosphate => PPi + H+ + Dihydropteroate  (cytosol)